diethylphosphate degradation in an organism or community that the file does not name
Subsystem of Fischerella-sp-NIES-3754 (paromita98/RECONSTRUCTION-OF-GENOME-SCALE-METABOLIC-MODEL), a genome-scale metabolic model of an organism or community that the file does not name. It holds 5 reactions and 4 genes.

reaction | equation | compartment | EC | gene rule | PMID
Glycerone phosphate phosphohydrolase (alkaline optimum) | H2O + Glycerone-phosphate → Phosphate + Glycerone | cytosol | 3.1.3.1 | NZ_AP017305_1_1023098_1022202 or NZ_AP017305_1_4621625_4623148 or NZ_AP017305_1_5459345_5458533 or NZ_AP017305_1_5693575_5691746 | -
thiamin monophosphate phosphohydrolase | H2O + Thiamine phosphate → Phosphate + Thiamin | cytosol | 3.1.3.1 | NZ_AP017305_1_1023098_1022202 or NZ_AP017305_1_4621625_4623148 or NZ_AP017305_1_5459345_5458533 or NZ_AP017305_1_5693575_5691746 | -
4-Nitrophenyl phosphate phosphohydrolase | H2O + 4-Nitrophenyl phosphate → Phosphate + PNP | cytosol | 3.1.3.1 | NZ_AP017305_1_1023098_1022202 or NZ_AP017305_1_4621625_4623148 or NZ_AP017305_1_5459345_5458533 or NZ_AP017305_1_5693575_5691746 | -
2-Amino-4-hydroxy-6-(erythro-1,2,3-trihydroxypropyl) dihydropteridine triphosphate phosphohydrolase (alkaline optimum) | 3 H2O + 7,8-Dihydroneopterin 3'-triphosphate → 3 Phosphate + 2 H+ + Dihydroneopterin | cytosol | 3.1.3.1 | NZ_AP017305_1_1023098_1022202 or NZ_AP017305_1_4621625_4623148 or NZ_AP017305_1_5459345_5458533 or NZ_AP017305_1_5693575_5691746 | -
alkaline phosphatase | H2O + ethylphosphate → Phosphate + Ethanol | cytosol | 3.1.3.1 | NZ_AP017305_1_1023098_1022202 or NZ_AP017305_1_4621625_4623148 or NZ_AP017305_1_5459345_5458533 or NZ_AP017305_1_5693575_5691746 | -